Pantothenate and CoA biosynthesis in Streptococcus sp. HSISB1
Subsystem of 1316409.3 (emmamglass/PATHGENN), a genome-scale metabolic model of Streptococcus sp. HSISB1. It holds 12 reactions and 15 genes.
The model file names no subsystems; reactions are grouped by the subsystem or pathway that their identifiers have in BiGG, VMH, KEGG or MetaCyc, so a group may be only a fragment of its pathway.
Identifiers like sif:Sinf_1613 are KEGG genes, often of other species, which seem to stand in for this genome's matching genes.

1. CoA:apo-[acyl-carrier-protein] pantetheinephosphotransferase (rxn06023_c), EC 2.7.8.-, 2.7.8.7
   apo-ACP + CoA ⇌ ACP + Adenosine 3-5-bisphosphate  (cytosol)
   Genes: sif:Sinf_1613 or mup:A0256_03580 or acad:UA74_21000

2. Acetolactate Synthase (rxn33164_c), EC 2.2.1.6
   2 Pyruvate + H+ → ALCTT + CO2  (cytosol)
   Genes: sga:GALLO_0305 or sif:Sinf_0653 or sif:Sinf_0289

3. 2,3-Dihydroxy-3-Methylbutanoate:Nadp+ Oxidoreductase (Isomerizing) (rxn33637_c), EC 1.1.1.86
   NADPH + H+ + ALCTT ⇌ NADP + 2,3-Dihydroxy-isovalerate  (cytosol)
   Genes: sif:Sinf_0290

4. 2,3-Dihydroxy-3-methylbutanoate hydro-lyase (rxn32553_c), EC 4.2.1.9
   2,3-Dihydroxy-isovalerate → H2O + 3-Methyl-2-oxobutanoate  (cytosol)
   Genes: slu:KE3_0255 or stb:SGPB_0256

5. 3-CH3-2-OXOBUTANOATE-OH-CH3-XFER-RXN (rxn30578_c), EC 2.1.2.11
   H2O + 3-Methyl-2-oxobutanoate + 5-10-Methylenetetrahydrofolate ⇌ 2-Dehydropantoate + Tetrahydrofolate  (cytosol)
   Genes: sga:GALLO_0161

6. ATP:pantothenate 4'-phosphotransferase (rxn02128_c), EC 2.7.1.33, 2.7.1.34
   Pantetheine + ATP ⇌ Phosphopantetheine + ADP + H+  (cytosol)
   Genes: slu:KE3_1058

7. Pantetheine-Phosphate Adenylyltransferase (rxn32643_c), EC 2.7.7.3
   Phosphopantetheine + ATP → Dephospho-CoA + PPi  (cytosol)
   Genes: sif:Sinf_0445

8. Dephospho-Coa Kinase (rxn33067_c), EC 2.7.1.24
   ATP + Dephospho-CoA → ADP + CoA + H+  (cytosol)
   Genes: sif:Sinf_1438

9. ATP:pantothenate 4'-phosphotransferase (rxn12510_c), EC 2.7.1.33
   PAN + ATP ⇌ 4-phosphopantothenate + ADP + H+  (cytosol)
   Genes: slu:KE3_1058

10. (R)-4'-Phosphopantothenate:L-Cysteine Ligase (rxn09177_c), EC 6.3.2.5
   4-phosphopantothenate + CTP + L-Cysteine → PPi + CMP + 2 H+ + (R)-4'-Phosphopantothenoyl-L-cysteine  (cytosol)
   Genes: slu:KE3_1042

11. ATP:pantothenate 4'-phosphotransferase (rxn03047_c), EC 2.7.1.33
   N-Pantothenoylcysteine + ATP ⇌ (R)-4'-Phosphopantothenoyl-L-cysteine + ADP + H+  (cytosol)
   Genes: slu:KE3_1058

12. N-[(R)-4'-Phosphopantothenoyl]-L-cysteine carboxy-lyase (rxn02341_c), EC 4.1.1.36
   (R)-4'-Phosphopantothenoyl-L-cysteine + H+ → CO2 + Phosphopantetheine  (cytosol)
   Genes: sif:Sinf_0961